Pyruvate metabolism - Mucilaginibacter sp. KACC 22773
KEGG pathway muk00620
Organism: Mucilaginibacter sp. KACC 22773 (Prokaryotes > Bacteria > Bacteroidota > Mucilaginibacter)
Genes are placed on KEGG's reference pathway by orthology. The organism may not use every step.
Only part of this genome's gene assignments is listed here.
Class: Metabolism > Carbohydrate metabolism

[Reactions]
- Enzyme N6-(dihydrolipoyl)lysine <=> Enzyme N6-(lipoyl)lysine. Enzyme N6-(dihydrolipoyl)lysine + NAD+ <=> Enzyme N6-(lipoyl)lysine + NADH + H+ (R07618, EC 1.8.1.4). Catalysed by dihydrolipoyl dehydrogenase: lpdA (PQ469_02815), lpdA (PQ469_19555).
- Acetate <=> Acetyl adenylate. ATP + Acetate <=> Diphosphate + Acetyl adenylate (R00316, EC 6.2.1.1). Catalysed by acetyl-CoA synthetase: acs (PQ469_25535).
- Acetyl adenylate <=> Acetyl-CoA. Acetyl adenylate + CoA <=> AMP + Acetyl-CoA (R00236, EC 6.2.1.1). Catalysed by acetyl-CoA synthetase: acs.
- Acetyl-CoA => Malonyl-CoA. ATP + Acetyl-CoA + HCO3- <=> ADP + Orthophosphate + Malonyl-CoA (R00742, EC 6.4.1.2). Catalysed by acetyl-CoA carboxylase, biotin carboxylase subunit: accC (PQ469_30985); acetyl-CoA carboxylase carboxyl transferase subunit beta: accD (PQ469_13170).
- (S)-Malate <=> Fumarate. (S)-Malate <=> Fumarate + H2O (R01082, EC 4.2.1.2). Catalysed by fumarate hydratase, class II: fumC (PQ469_21105).
